A KEGG organism pathway
Organism: Serratia sp. Tan611 (Prokaryotes > Bacteria > Enterobacteria > Serratia)
Derived from the reference map by orthology, which does not show that the pathway is active here.
Only part of this genome's gene assignments is listed here.

## Reactions
  L-Aspartate => L-Asparagine. ATP + L-Aspartate + Ammonia <=> AMP + Diphosphate + L-Asparagine (R00483, EC 6.3.1.1). Catalysed by aspartate--ammonia ligase: asnA (TAN611_4790).
  L-Asparagine => L-Aspartate. L-Asparagine + H2O <=> L-Aspartate + Ammonia (R00485, EC 3.5.1.1). Catalysed by L-asparaginase: ansB (TAN611_1730), ansA (TAN611_2655); L-asparaginase / beta-aspartyl-peptidase: iaaA (TAN611_1579).
  3-Cyano-L-alanine => gamma-Glutamyl-beta-cyanoalanine. 3-Cyano-L-alanine + L-Glutamate <=> gamma-Glutamyl-beta-cyanoalanine + H2O (R03970, EC 2.3.2.2). Catalysed by gamma-glutamyltranspeptidase / glutathione hydrolase: ggt (TAN611_1049), ggt (TAN611_2384).
  3-Aminopropiononitrile => gamma-Glutamyl-beta-aminopropiononitrile. 3-Aminopropiononitrile + L-Glutamate <=> gamma-Glutamyl-beta-aminopropiononitrile + H2O (R03971, EC 2.3.2.2). Catalysed by gamma-glutamyltranspeptidase / glutathione hydrolase: ggt.
  Dhurrin => (S)-4-Hydroxymandelonitrile. Dhurrin + H2O <=> (S)-4-Hydroxymandelonitrile + beta-D-Glucose (R10035, EC 3.2.1.21). Catalysed by beta-glucosidase: bglX (TAN611_1355).
  Glycine <=> L-Serine. 5,10-Methylenetetrahydrofolate + Glycine + H2O <=> Tetrahydrofolate + L-Serine (R00945, EC 2.1.2.1). Catalysed by glycine hydroxymethyltransferase: glyA (TAN611_3243), glyA (TAN611_3609).
  Prunasin => Mandelonitrile. Prunasin + H2O <=> Mandelonitrile + D-Glucose (R02558, EC 3.2.1.21). Catalysed by beta-glucosidase: bglX.
  Amygdalin => Prunasin. Prunasin + D-Glucose <=> Amygdalin + H2O (R02985, EC 3.2.1.21). Catalysed by beta-glucosidase: bglX.
  Lotaustralin => (2R)-2-Hydroxy-2-methylbutanenitrile. Lotaustralin + H2O <=> (2R)-2-Hydroxy-2-methylbutanenitrile + beta-D-Glucose (R10039, EC 3.2.1.21). Catalysed by beta-glucosidase: bglX.
  Linamarin => Acetone cyanohydrin. Linamarin + H2O <=> Acetone cyanohydrin + beta-D-Glucose (R10040, EC 3.2.1.21). Catalysed by beta-glucosidase: bglX.

The pathway described above: Cyanoamino acid metabolism - Serratia sp. Tan611
KEGG pathway sert00460
Class: Metabolism > Metabolism of other amino acids
